One subsystem of AGORA2 Bifidobacterium animalis lactis CNCM I 2494, a genome-scale metabolic model of Bifidobacterium animalis lactis CNCM I 2494, version 2.01: 5 reactions and 4 genes.

- Arabinotriose + 2 H2O → 3 L-arabinose in the extracellular space. arabinotriose arabinosidase (EC 3.2.1.55), encoded by 1042403.6.peg.64. MetaNetX MNXR80461.
- H2O + Melibiose → D-Galactose + D-glucose in the cytosol. a-galactosidase (melibiose) (EC 3.2.1.22), encoded by 1042403.6.peg.1538 or 1042403.6.peg.1597. MetaNetX MNXR93706.
- H2O + Stachyose ⇌ D-Galactose + Raffinose in the cytosol. a-galactosidase (stachyose) (EC 3.2.1.22), encoded by 1042403.6.peg.1538 or 1042403.6.peg.1597. MetaNetX MNXR35877.
- H2O + Raffinose → D-Galactose + Sucrose in the cytosol. Raffinose galactohydrolase (EC 3.2.1.22), encoded by 1042403.6.peg.1538 or 1042403.6.peg.1597. MetaNetX MNXR32322.
- H2O + Sucrose → D-Fructose + D-glucose in the cytosol. sucrose hydrolyzing enzyme (EC 3.2.1.26), encoded by 1042403.6.peg.1589. MetaNetX MNXR93687.

Genes: 1042403.6.peg.64, 1042403.6.peg.1538, 1042403.6.peg.1597, 1042403.6.peg.1589

Subsystem: Plant polysaccharide degradation